De Novo Triacylglycerol Biosynthesis TG(18:1(11Z)/20:4(8Z,11Z,14Z,17Z)/22:5(7Z,10Z,13Z,16Z,19Z)) (SMP0090337, PW091357)

Organism: Rattus norvegicus
Category: Metabolic

Description
A triglyceride (TG, triacylglycerol, TAG, or triacylglyceride) is an ester derived from glycerol and three fatty acids. Triglycerides are the main constituents of body fat in humans and other animals, as well as vegetable fat. They are also present in the blood to enable the bidirectional transference of adipose fat and blood glucose from the liver, and are a major component of human skin oils (Wikipedia). De novo biosynthesis of triglycerides is also known as the phosphatidic acid pathway, and it is mainly associated with the liver and adipose tissue. All membrane-localized enzymes are coloured dark green in the image. First, dihydroxyacetone phosphate (or glycerone phosphate) from glycolysis is used by the cytosolic enzyme glycerol-3-phosphate dehydrogenase [NAD(+)] to synthesize sn-glycerol 3-phosphate. Second, the mitochondrial outer membrane enzyme glycerol-3-phosphate acyltransferase esterifies an acyl-group to the sn-1 position of sn-glycerol 3-phosphate to form 1-acyl-sn-glycerol 3-phosphate (lysophosphatidic acid or LPA). The next three steps are localized to the endoplasmic reticulum membrane. The enzyme 1-acyl-sn-glycerol-3-phosphate acyltransferase converts LPA into phosphatidic acid (1,2-diacyl-sn-glycerol 3-phosphate) by esterifying an acyl-group to the sn-2 position of the glycerol backbone. Next, magnesium-dependent phosphatidate phosphatase catalyzes the conversion of phosphatidic acid into diacylglycerol. Last, the enzyme diacylglycerol O-acyltransferase synthesizes triacylglycerol from diacylglycerol and a fatty acyl-CoA.

Proteins
Glycerol-3-phosphate dehydrogenase [NAD(+)] (Gpd1l, D3ZAP9); Glycerol-3-phosphate acyltransferase 2, mitochondrial (Gpat2, D3ZI76); 1-acylglycerol-3-phosphate O-acyltransferase 1; Lipin 2; Diacylglycerol O-acyltransferase 1 (Dgat1, Q9ERM3)

Metabolites
Clupanodonoyl-CoA; Coenzyme A; DG(18:1(11Z)/20:4(8Z,11Z,14Z,17Z)/0:0); Dihydroxyacetone phosphate; Eicosatetraenoyl-CoA; Glycerol 3-phosphate; Hydrogen Ion; LPA(18:1(11Z)/0:0); NAD; NADH; PA(18:1(11Z)/20:4(8Z,11Z,14Z,17Z)); Phosphate; TG(18:1(11Z)/20:4(8Z,11Z,14Z,17Z)/22:5(7Z,10Z,13Z,16Z,19Z)); Water; cis-Vaccenoyl-CoA

Steps
1. NADH + Dihydroxyacetone phosphate + Hydrogen Ion => NAD + Glycerol 3-phosphate; catalysed by Glycerol-3-phosphate dehydrogenase [NAD(+)], cytoplasmic (Gpd1l)
2. Glycerol 3-phosphate + cis-Vaccenoyl-CoA => Coenzyme A + LPA(18:1(11Z)/0:0); catalysed by Glycerol-3-phosphate acyltransferase 2, mitochondrial (Gpat2)
3. Transport: LPA(18:1(11Z)/0:0) [Mitochondrial Outer Membrane] => LPA(18:1(11Z)/0:0) [Endoplasmic Reticulum Membrane]
4. Eicosatetraenoyl-CoA + LPA(18:1(11Z)/0:0) => Coenzyme A + PA(18:1(11Z)/20:4(8Z,11Z,14Z,17Z)); catalysed by 1-acylglycerol-3-phosphate O-acyltransferase 1
5. Water + PA(18:1(11Z)/20:4(8Z,11Z,14Z,17Z)) => DG(18:1(11Z)/20:4(8Z,11Z,14Z,17Z)/0:0) + Phosphate; catalysed by Lipin 2
6. Clupanodonoyl-CoA + DG(18:1(11Z)/20:4(8Z,11Z,14Z,17Z)/0:0) => Coenzyme A + TG(18:1(11Z)/20:4(8Z,11Z,14Z,17Z)/22:5(7Z,10Z,13Z,16Z,19Z)); catalysed by Diacylglycerol O-acyltransferase (Dgat1)

Linked pathways
Glycolysis via Dihydroxyacetone phosphate